1163743.3 (emmamglass/PATHGENN): Riboflavin metabolism
Organism: Helicobacter pylori HUP-B14
8 reactions and 6 genes.
The model file names no subsystems; reactions are grouped by the subsystem or pathway that their identifiers have in BiGG, VMH, KEGG or MetaCyc, so a group may be only a fragment of its pathway.
The model names genes by KEGG entries, such as hcn:HPB14_07245. These are probably homologs, not this organism's own genes.

1. 5-Amino-6-(5-Phosphoribitylamino)Uracil:Nadp+ 1'-Oxidoreductase (rxn33143_c), EC 1.1.1.193
   5-Amino-6--5-phosphoribitylaminouracil + NADP ⇌ NADPH + H+ + 5-Amino-6--5-phosphoribosylaminouracil  (cytosol)
   Genes: hcn:HPB14_07245

2. GTP 7,8-8,9-dihydrolase (diphosphate-forming) (rxn32287_c), EC 3.5.4.25
   3 H2O + GTP → PPi + Formate + 3 H+ + 2,5-Diamino-6-(5'-phosphoribosylamino)-4-pyrimidineone  (cytosol)
   Genes: hcn:HPB14_02660 or hcn:HPB14_02650

3. 2,5-Diamino-6-hydroxy-4-(5-phosphoribosylamino)-pyrimidine 2-aminohydrolase (rxn32932_c), EC 3.5.4.26
   2,5-Diamino-6-(5'-phosphoribosylamino)-4-pyrimidineone + H2O + H+ → 5-Amino-6--5-phosphoribosylaminouracil + NH3  (cytosol)
   Genes: hcn:HPB14_07245

4. 3,4-Dihydroxy-2-butanone 4-phosphate synthase (rxn32814_c), EC 4.1.99.12
   D-Ribulose5-phosphate → Formate + H+ + 3-4-dihydroxy-2-butanone4-phosphate  (cytosol)
   Genes: hcn:HPB14_02650

5. 5-amino-6-(D-ribitylamino)uracil butanedionetransferase (rxn32021_c), EC 2.5.1.78
   4--1-D-Ribitylamino-5-aminouracil + 3-4-dihydroxy-2-butanone4-phosphate → 6-7-Dimethyl-8--1-D-ribityllumazine + 2 H2O + Phosphate + H+  (cytosol)
   Genes: hcn:HPB14_00010

6. 6,7-Dimethyl-8-(1-D-ribityl)lumazine:6,7-dimethyl-8-(1-D-ribityl) (rxn32591_c), EC 2.5.1.9
   H+ + 2 6-7-Dimethyl-8--1-D-ribityllumazine → Riboflavin + 4--1-D-Ribitylamino-5-aminouracil  (cytosol)
   Genes: hcn:HPB14_07670

7. ATP:riboflavin 5'-phosphotransferase (rxn32424_c), EC 2.7.1.26
   Riboflavin + ATP ⇌ ADP + FMN  (cytosol)
   Genes: hcn:HPB14_01745

8. ATP:FMN adenylyltransferase (rxn33129_c), EC 2.7.7.2
   ATP + FMN → PPi + FAD  (cytosol)
   Genes: hcn:HPB14_01745

Genes: hcn:HPB14_00010, hcn:HPB14_07245, hcn:HPB14_02660, hcn:HPB14_02650, hcn:HPB14_01745, hcn:HPB14_07670